# Metabolic pathways - Anas acuta (northern pintail) (part 3 of 11)
KEGG pathway aacu01100
Organism: Anas acuta (northern pintail) (Eukaryotes > Animals > Birds > Anseriformes)
Projected from a reference pathway through KEGG orthologs, so not all of it need apply to this organism.
Only part of this genome's gene assignments is listed here.

Catecholamine biosynthesis, tyrosine => dopamine => noradrenaline => adrenaline (module M00042, complete in this genome)
3) Dopamine <=> L-Noradrenaline. Dopamine + 2 Ascorbate + Oxygen <=> L-Noradrenaline + 2 Monodehydroascorbate + H2O (R02535, EC 1.14.17.1). Catalysed by dopamine beta-monooxygenase: DBH (137842484).
4) L-Noradrenaline <=> L-Adrenaline. S-Adenosyl-L-methionine + L-Noradrenaline <=> S-Adenosyl-L-homocysteine + L-Adrenaline (R02533, EC 2.1.1.28). Catalysed by phenylethanolamine N-methyltransferase: PNMT (137844489).

Coenzyme A biosynthesis, pantothenate => CoA (module M00120, complete in this genome)
1) Pantothenate <=> D-4'-Phosphopantothenate. ATP + Pantothenate <=> ADP + D-4'-Phosphopantothenate (R03018, EC 2.7.1.33). Catalysed by type II pantothenate kinase: PANK2 (137855432), PANK1 (137859200), PANK3 (137864555).
2) D-4'-Phosphopantothenate <=> (R)-4'-Phosphopantothenoyl-L-cysteine. ATP + D-4'-Phosphopantothenate + L-Cysteine <=> AMP + Diphosphate + (R)-4'-Phosphopantothenoyl-L-cysteine (R04230, EC 6.3.2.51). Catalysed by phosphopantothenate---cysteine ligase (ATP): PPCS (137843250).
3) (R)-4'-Phosphopantothenoyl-L-cysteine <=> Pantetheine 4'-phosphate. (R)-4'-Phosphopantothenoyl-L-cysteine <=> Pantetheine 4'-phosphate + CO2 (R03269, EC 4.1.1.36). Catalysed by phosphopantothenoylcysteine decarboxylase: PPCDC (137862830).
4) Pantetheine 4'-phosphate <=> Dephospho-CoA. ATP + Pantetheine 4'-phosphate <=> Diphosphate + Dephospho-CoA (R03035, EC 2.7.7.3). Catalysed by phosphopantetheine adenylyltransferase / dephospho-CoA kinase: COASY (137844544).
5) Dephospho-CoA <=> CoA. ATP + Dephospho-CoA <=> ADP + CoA (R00130, EC 2.7.1.24). Catalysed by phosphopantetheine adenylyltransferase / dephospho-CoA kinase: COASY.

Sphingosine biosynthesis (module M00099, complete in this genome)
1) Palmitoyl-CoA <=> 3-Dehydrosphinganine. Palmitoyl-CoA + L-Serine <=> 3-Dehydrosphinganine + CoA + CO2 (R01281, EC 2.3.1.50). Catalysed by serine palmitoyltransferase: SPTLC1 (137847853), SPTLC3 (137853393), SPTLC2 (137857044).
2) 3-Dehydrosphinganine <=> Sphinganine. Sphinganine + NADP+ <=> 3-Dehydrosphinganine + NADPH + H+ (R02978, EC 1.1.1.102). Catalysed by 3-dehydrosphinganine reductase: KDSR (137850647).
3) Sphinganine <=> Dihydroceramide. Acyl-CoA + Sphinganine <=> CoA + Dihydroceramide (R06517, EC 2.3.1.291, 2.3.1.297, 2.3.1.298, 2.3.1.299). Catalysed by sphingoid base N-stearoyltransferase: CERS1 (137844988); sphingoid base N-palmitoyltransferase: CERS5 (137845818), CERS6 (137858683); very-long-chain ceramide synthase: CERS4 (137845004), 137845005, CERS2 (137845541); very-long-chain ceramide synthase / ultra-long-chain ceramide synthase: CERS3 (137862897).
4) Dihydroceramide <=> N-Acylsphingosine. Dihydroceramide + 2 Ferrocytochrome b5 + Oxygen + 2 H+ <=> N-Acylsphingosine + 2 Ferricytochrome b5 + 2 H2O (R06519, EC 1.14.19.17). Catalysed by sphingolipid 4-desaturase/C4-monooxygenase: DEGS1 (137853586), DEGS2 (137856898).
5) N-Acylsphingosine <=> Sphingosine. N-Acylsphingosine + H2O <=> Fatty acid + Sphingosine (R01494, EC 3.5.1.23). Catalysed by alkaline ceramidase: ACER1 (137844995), ACER2 (137847841); acid ceramidase: ASAH1 (137856259); neutral ceramidase: 137859474.

Molybdenum cofactor biosynthesis, GTP => molybdenum cofactor (module M00880, complete in this genome)
1) GTP <=> (8S)-3',8-Cyclo-7,8-dihydroguanosine 5'-triphosphate. GTP + S-Adenosyl-L-methionine + Reduced acceptor <=> (8S)-3',8-Cyclo-7,8-dihydroguanosine 5'-triphosphate + 5'-Deoxyadenosine + L-Methionine + Acceptor (R09394, EC 4.1.99.22). Catalysed by GTP 3',8-cyclase / cyclic pyranopterin monophosphate synthase: MOCS1 (137853811).
2) (8S)-3',8-Cyclo-7,8-dihydroguanosine 5'-triphosphate <=> Precursor Z. (8S)-3',8-Cyclo-7,8-dihydroguanosine 5'-triphosphate + H2O <=> Precursor Z + Diphosphate (R11372, EC 4.6.1.17). Catalysed by GTP 3',8-cyclase / cyclic pyranopterin monophosphate synthase: MOCS1.
3) Precursor Z <=> Molybdopterin. Precursor Z + 2 Thiocarboxy-[sulfur-carrier protein] <=> Molybdopterin + 2 Sulfur-carrier protein (R09395, EC 2.8.1.12). Catalysed by molybdopterin synthase catalytic subunit: 137848056.
4) Molybdopterin <=> Adenylated molybdopterin. ATP + Molybdopterin <=> Diphosphate + Adenylated molybdopterin (R09726, EC 2.7.7.75). Catalysed by gephyrin: GPHN (137857563).
5) Adenylated molybdopterin <=> Molybdoenzyme molybdenum cofactor. Adenylated molybdopterin + Molybdate <=> Molybdoenzyme molybdenum cofactor + AMP + H2O (R09735, EC 2.10.1.1). Catalysed by gephyrin: GPHN.

CMP-Neu5Ac/Neu5Gc biosynthesis, animals, UDP-GlcNAc => CMP-Neu5Ac => CMP-Neu5Gc (module M00955, complete in this genome)
1) UDP-N-acetyl-alpha-D-glucosamine <=> N-Acetyl-D-mannosamine. UDP-N-acetyl-alpha-D-glucosamine + H2O <=> N-Acetyl-D-mannosamine + UDP (R00414, EC 3.2.1.183). Catalysed by bifunctional UDP-N-acetylglucosamine 2-epimerase / N-acetylmannosamine kinase: GNE (137848671).
2) N-Acetyl-D-mannosamine <=> N-Acetyl-D-mannosamine 6-phosphate. ATP + N-Acetyl-D-mannosamine <=> ADP + N-Acetyl-D-mannosamine 6-phosphate (R02705, EC 2.7.1.60). Catalysed by bifunctional UDP-N-acetylglucosamine 2-epimerase / N-acetylmannosamine kinase: GNE.
3) N-Acetyl-D-mannosamine 6-phosphate <=> N-Acetylneuraminate 9-phosphate. N-Acetylneuraminate 9-phosphate + Orthophosphate <=> N-Acetyl-D-mannosamine 6-phosphate + Phosphoenolpyruvate + H2O (R04435, EC 2.5.1.56, 2.5.1.57). Catalysed by sialic acid synthase: NANS (137847902).
4) N-Acetylneuraminate 9-phosphate <=> N-Acetylneuraminate. N-Acetylneuraminate 9-phosphate + H2O <=> N-Acetylneuraminate + Orthophosphate (R01805, EC 3.1.3.29). Catalysed by N-acylneuraminate-9-phosphatase: NANP (137853731).
5) N-Acetylneuraminate <=> CMP-N-acetylneuraminate. CTP + N-Acetylneuraminate <=> Diphosphate + CMP-N-acetylneuraminate (R01117, EC 2.7.7.43). Catalysed by N-acylneuraminate/3-deoxy-D-glycero-D-galacto-nononate cytidylyltransferase: CMAS (137841814).
6) CMP-N-acetylneuraminate <=> CMP-N-glycoloylneuraminate. Reaction R01115.

C19-Steroid hormone biosynthesis, pregnenolone => testosterone => dihydrotestosterone (module M00976, complete in this genome)
1) Pregnenolone <=> 17alpha-Hydroxypregnenolone. Pregnenolone + [Reduced NADPH---hemoprotein reductase] + Oxygen <=> 17alpha-Hydroxypregnenolone + [Oxidized NADPH---hemoprotein reductase] + H2O (R03783, EC 1.14.14.19). Catalysed by steroid 17alpha-monooxygenase / 17alpha-hydroxyprogesterone deacetylase: CYP17A1 (137859354).
2) 17alpha-Hydroxypregnenolone <=> Dehydroepiandrosterone. 17alpha-Hydroxypregnenolone + [Reduced NADPH---hemoprotein reductase] + Oxygen <=> Dehydroepiandrosterone + Acetate + [Oxidized NADPH---hemoprotein reductase] + H2O (R08517, EC 1.14.14.32). Catalysed by steroid 17alpha-monooxygenase / 17alpha-hydroxyprogesterone deacetylase: CYP17A1.
3) Dehydroepiandrosterone <=> Androstenedione. Dehydroepiandrosterone + NAD+ <=> Androstenedione + NADH + H+ (R01837, EC 1.1.1.145, 5.3.3.1). Catalysed by 3beta-hydroxy-Delta5-steroid dehydrogenase / steroid Delta-isomerase: 137864607.
4) Androstenedione <=> Testosterone. Testosterone + NAD+ <=> Androstenedione + NADH + H+ (R01836, EC 1.1.1.239). Catalysed by 17beta-estradiol 17-dehydrogenase / 3alpha(17beta)-hydroxysteroid dehydrogenase (NAD+): HSD17B2 (137861953).
5) Testosterone <=> Dihydrotestosterone. Dihydrotestosterone + NADP+ <=> Testosterone + NADPH + H+ (R02497, EC 1.3.1.22). Catalysed by 3-oxo-5-alpha-steroid 4-dehydrogenase 1: SRD5A1 (137850735); 3-oxo-5-alpha-steroid 4-dehydrogenase 2: SRD5A2 (137853706); 3-oxo-5-alpha-steroid 4-dehydrogenase 3 / polyprenol reductase: SRD5A3 (137855801).

C21-Steroid hormone biosynthesis, progesterone => cortisol/cortisone (module M00109, complete in this genome)
1) Progesterone <=> 17alpha-Hydroxyprogesterone. Progesterone + [Reduced NADPH---hemoprotein reductase] + Oxygen <=> 17alpha-Hydroxyprogesterone + [Oxidized NADPH---hemoprotein reductase] + H2O (R02211, EC 1.14.14.19). Catalysed by steroid 17alpha-monooxygenase / 17alpha-hydroxyprogesterone deacetylase: CYP17A1.
2) 17alpha-Hydroxyprogesterone <=> 11-Deoxycortisol. 17alpha-Hydroxyprogesterone + [Reduced NADPH---hemoprotein reductase] + Oxygen <=> 11-Deoxycortisol + [Oxidized NADPH---hemoprotein reductase] + H2O (R03326, EC 1.14.14.16). Catalysed by steroid 21-monooxygenase: CYP21A2 (137846224).
3) 11-Deoxycortisol <=> Cortisol. 11-Deoxycortisol + 2 Reduced ferredoxin + Oxygen + 2 H+ <=> Cortisol + 2 Oxidized ferredoxin + H2O (R02843, EC 1.14.15.4). Catalysed by steroid 11beta-monooxygenase: 137849090.
4) Cortisol <=> Cortisone. Cortisol + NADP+ <=> Cortisone + NADPH + H+ (R02836, EC 1.1.1.146). Catalysed by corticosteroid 11-beta-dehydrogenase isozyme 1: 137843903, 137843904, HSD11B1L (137845018).

Thyroid hormone biosynthesis, tyrosine => triiodothyronine/thyroxine (module M00043, complete in this genome)
1) L-Tyrosine <=> 3-Iodo-L-tyrosine. Hydroiodic acid + 3-Iodo-L-tyrosine <=> Iodine + L-Tyrosine (R03539, EC 1.11.1.8). Catalysed by thyroid peroxidase: TPO (137853084).
2) 3-Iodo-L-tyrosine <=> 3,5-Diiodo-L-tyrosine. Hydroiodic acid + 3,5-Diiodo-L-tyrosine <=> 3-Iodo-L-tyrosine + Iodine (R03973, EC 1.11.1.8). Catalysed by thyroid peroxidase: TPO.
3) 3,5-Diiodo-L-tyrosine <=> Triiodothyronine. 3-Iodo-L-tyrosine + 3,5-Diiodo-L-tyrosine + Hydrogen peroxide <=> Triiodothyronine + Dehydroalanine + 2 H2O (R03953, EC 1.11.1.8). Catalysed by thyroid peroxidase: TPO.
4) From the product of step 2: 3,5-Diiodo-L-tyrosine <=> Thyroxine. 2 3,5-Diiodo-L-tyrosine + Hydrogen peroxide <=> Thyroxine + Dehydroalanine + 2 H2O (R03208, EC 1.11.1.8). Catalysed by thyroid peroxidase: TPO.

Pyrimidine degradation, uracil => beta-alanine, thymine => 3-aminoisobutanoate (module M00046, complete in this genome)
1) Uracil <=> 5,6-Dihydrouracil. 5,6-Dihydrouracil + NADP+ <=> Uracil + NADPH + H+ (R00978, EC 1.3.1.2). Catalysed by dihydropyrimidine dehydrogenase (NADP+): DPYD (137860172).
2) 5,6-Dihydrouracil <=> 3-Ureidopropionate. Reaction R02269.
3) 3-Ureidopropionate <=> beta-Alanine. 3-Ureidopropionate + H2O <=> beta-Alanine + CO2 + Ammonia (R00905, EC 3.5.1.6). Catalysed by beta-ureidopropionase: UPB1 (137865832).
4) New starting compound: Thymine <=> (R)-5,6-Dihydrothymine. (R)-5,6-Dihydrothymine + NADP+ <=> Thymine + NADPH + H+ (R01415, EC 1.3.1.2). Catalysed by dihydropyrimidine dehydrogenase (NADP+): DPYD.
5) (R)-5,6-Dihydrothymine <=> (R)-3-Ureidoisobutyrate. Reaction R03055.
6) (R)-3-Ureidoisobutyrate <=> (R)-3-Amino-2-methylpropanoate. (R)-3-Ureidoisobutyrate + H2O <=> (R)-3-Amino-2-methylpropanoate + CO2 + Ammonia (R04666, EC 3.5.1.6). Catalysed by beta-ureidopropionase: UPB1.

Inositol phosphate metabolism, PI=> PIP2 => Ins(1,4,5)P3 => Ins(1,3,4,5)P4 (module M00130, complete in this genome)
1) 1-Phosphatidyl-D-myo-inositol <=> 1-Phosphatidyl-1D-myo-inositol 4-phosphate. ATP + 1-Phosphatidyl-D-myo-inositol <=> ADP + 1-Phosphatidyl-1D-myo-inositol 4-phosphate (R03361, EC 2.7.1.67). Catalysed by phosphatidylinositol 4-kinase A: PI4KA (137841472); phosphatidylinositol 4-kinase B: PI4KB (137845533).
2) 1-Phosphatidyl-1D-myo-inositol 4-phosphate <=> 1-Phosphatidyl-D-myo-inositol 4,5-bisphosphate. ATP + 1-Phosphatidyl-1D-myo-inositol 4-phosphate <=> ADP + 1-Phosphatidyl-D-myo-inositol 4,5-bisphosphate (R03469, EC 2.7.1.68). Catalysed by 1-phosphatidylinositol-4-phosphate 5-kinase: PIP5K1C (137845037), 137845414, PIP5K1B (137848445).
3) 1-Phosphatidyl-D-myo-inositol 4,5-bisphosphate <=> D-myo-Inositol 1,4,5-trisphosphate. 1-Phosphatidyl-D-myo-inositol 4,5-bisphosphate + H2O <=> D-myo-Inositol 1,4,5-trisphosphate + 1,2-Diacyl-sn-glycerol (R03435, EC 3.1.4.11). Catalysed by phosphatidylinositol phospholipase C, gamma-1: 137851556, PLCG1 (137865320); phosphatidylinositol phospholipase C, delta: PLCD3 (137844314), PLCD1 (137852057), PLCD4 (137858858); phosphatidylinositol phospholipase C, beta: PLCB4 (137853248), PLCB1 (137853249), PLCB2 (137857321); phosphatidylinositol phospholipase C, gamma-2: PLCG2 (137861767); phosphatidylinositol phospholipase C, epsilon: PLCE1 (137859220); phosphatidylinositol phospholipase C, zeta: PLCZ1 (137843894); phosphatidylinositol phospholipase C, eta: PLCH2 (137843355), PLCH1 (137860836).
4) D-myo-Inositol 1,4,5-trisphosphate <=> 1D-myo-Inositol 1,3,4,5-tetrakisphosphate. ATP + D-myo-Inositol 1,4,5-trisphosphate <=> ADP + 1D-myo-Inositol 1,3,4,5-tetrakisphosphate (R03433, EC 2.7.1.127). Catalysed by 1D-myo-inositol-triphosphate 3-kinase: ITPKB (137853505), ITPKA (137857436).

Melatonin biosynthesis, animals, tryptophan => serotonin => melatonin (module M00037, complete in this genome)
1) L-Tryptophan <=> 5-Hydroxy-L-tryptophan. Tetrahydrobiopterin + L-Tryptophan + Oxygen <=> 5-Hydroxy-L-tryptophan + Dihydrobiopterin + H2O (R01814, EC 1.14.16.4). Catalysed by tryptophan 5-monooxygenase: TPH2 (137849500), 137857269.
2) 5-Hydroxy-L-tryptophan <=> Serotonin. 5-Hydroxy-L-tryptophan <=> Serotonin + CO2 (R02701, EC 4.1.1.28). Catalysed by aromatic-L-amino-acid/L-tryptophan decarboxylase: DDC.
3) Serotonin <=> N-Acetylserotonin. Acetyl-CoA + Serotonin <=> CoA + N-Acetylserotonin (R02911, EC 2.3.1.87). Catalysed by arylalkylamine N-acetyltransferase: AANAT (137841722).
4) N-Acetylserotonin <=> Melatonin. S-Adenosyl-L-methionine + N-Acetylserotonin <=> S-Adenosyl-L-homocysteine + Melatonin (R03130, EC 2.1.1.4). Catalysed by acetylserotonin O-methyltransferase: ASMT (137856505).

Pentose phosphate pathway, oxidative phase, glucose-6P => ribulose-5P (module M00006, complete in this genome)
1) beta-D-Glucose 6-phosphate <=> D-Glucono-1,5-lactone 6-phosphate. beta-D-Glucose 6-phosphate + NADP+ <=> D-Glucono-1,5-lactone 6-phosphate + NADPH + H+ (R02736, EC 1.1.1.363, 1.1.1.49). Catalysed by hexose-6-phosphate dehydrogenase: H6PD (137843581).
2) D-Glucono-1,5-lactone 6-phosphate <=> 6-Phospho-D-gluconate. D-Glucono-1,5-lactone 6-phosphate + H2O <=> 6-Phospho-D-gluconate (R02035, EC 3.1.1.31). Catalysed by 6-phosphogluconolactonase: PGLS (137846500); hexose-6-phosphate dehydrogenase: H6PD.
3) 6-Phospho-D-gluconate <=> D-Ribulose 5-phosphate. 6-Phospho-D-gluconate + NADP+ <=> D-Ribulose 5-phosphate + CO2 + NADPH + H+ (R01528, EC 1.1.1.44). Catalysed by 6-phosphogluconate dehydrogenase: PGD (137843529). Alternatively: 6-Phospho-D-gluconate + NAD+ <=> D-Ribulose 5-phosphate + CO2 + NADH + H+ (R10221, EC 1.1.1.343). Catalysed by 6-phosphogluconate dehydrogenase: PGD.

Pentose phosphate pathway, non-oxidative phase, fructose-6P => ribose-5P (module M00007, complete in this genome)
1) D-Fructose 6-phosphate + D-Glyceraldehyde 3-phosphate <=> D-Erythrose 4-phosphate + D-Xylulose 5-phosphate (R01067, EC 2.2.1.1). Catalysed by transketolase: TKT (137862225).
2) D-Erythrose 4-phosphate + D-Fructose 6-phosphate <=> Sedoheptulose 7-phosphate + D-Glyceraldehyde 3-phosphate. Sedoheptulose 7-phosphate + D-Glyceraldehyde 3-phosphate <=> D-Erythrose 4-phosphate + D-Fructose 6-phosphate (R08575, EC 2.2.1.2). Catalysed by transaldolase: TALDO1 (137857307).
3) Sedoheptulose 7-phosphate + D-Glyceraldehyde 3-phosphate <=> D-Ribose 5-phosphate + D-Xylulose 5-phosphate (R01641, EC 2.2.1.1). Catalysed by transketolase: TKT.
4) D-Xylulose 5-phosphate <=> D-Ribulose 5-phosphate. Reaction R01529.
5) D-Ribulose 5-phosphate <=> D-Ribose 5-phosphate. D-Ribose 5-phosphate <=> D-Ribulose 5-phosphate (R01056, EC 5.3.1.6). Catalysed by ribose 5-phosphate isomerase A: RPIA (137855447).

Sulfoglycolipids biosynthesis, ceramide/1-alkyl-2-acylglycerol => sulfatide/seminolipid (module M00067, complete in this genome)
1) N-Acylsphingosine <=> Galactosylceramide. UDP-alpha-D-galactose + N-Acylsphingosine <=> UDP + Galactosylceramide (R01500, EC 2.4.1.47). Catalysed by ceramide galactosyltransferase: UGT8 (137856546), 137859562.
2) Galactosylceramide <=> Sulfatide. 3'-Phosphoadenylyl sulfate + Galactosylceramide <=> Adenosine 3',5'-bisphosphate + Sulfatide (R04017, EC 2.8.2.11). Catalysed by galactosylceramide sulfotransferase: GAL3ST1 (137865796).
3) New starting compound: 1-Alkyl-2-acylglycerol <=> Galactosyl-1-alkyl-2-acylglycerol. 1-Alkyl-2-acylglycerol + UDP-alpha-D-galactose <=> Galactosyl-1-alkyl-2-acylglycerol + UDP (R10804, EC 2.4.1.47). Catalysed by ceramide galactosyltransferase: UGT8, 137859562.
4) Galactosyl-1-alkyl-2-acylglycerol <=> Seminolipid. 3'-Phosphoadenylyl sulfate + Galactosyl-1-alkyl-2-acylglycerol <=> Adenosine 3',5'-bisphosphate + Seminolipid (R10805, EC 2.8.2.11). Catalysed by galactosylceramide sulfotransferase: GAL3ST1.

Dermatan sulfate degradation (module M00076, complete in this genome)
1) Dermatan sulfate <=> (GalNAc)2 (GlcA)1 (LIdoA)1 (S)3. Reaction R07820.
2) (GalNAc)2 (GlcA)1 (LIdoA)1 (S)3 <=> (GalNAc)2 (GlcA)1 (LIdoA)1 (S)2. G13041 + H2O <=> G13042 + Sulfate (R07821, EC 3.1.6.13). Catalysed by iduronate 2-sulfatase: IDS.
3) (GalNAc)2 (GlcA)1 (LIdoA)1 (S)2 <=> (GalNAc)2 (GlcA)1 (S)2. G13042 + H2O <=> G12336 + L-Iduronic acid (R07822, EC 3.2.1.76). Catalysed by L-iduronidase: IDUA.
4) (GalNAc)2 (GlcA)1 (S)2 <=> (GalNAc)2 (GlcA)1 (S)1. G12336 + H2O <=> G13043 + Sulfate (R07823, EC 3.1.6.12). Catalysed by arylsulfatase B: ARSB (137848145).
5) (GalNAc)2 (GlcA)1 (S)1 <=> DWA-2. G13043 + H2O <=> DWA-2 + N-Acetylgalactosamine (R07824, EC 3.2.1.35). Catalysed by hyaluronoglucosaminidase: SPAM1 (137849714), HYAL4 (137849793), 137850314, HYAL2 (137862557), HYAL1 (137862558), HYAL3 (137862716).

Fatty acid biosynthesis, initiation (module M00082, complete in this genome)
1) Acetyl-CoA <=> Malonyl-CoA. ATP + Acetyl-CoA + HCO3- <=> ADP + Orthophosphate + Malonyl-CoA (R00742, EC 6.4.1.2). Catalysed by acetyl-CoA carboxylase / biotin carboxylase 2: ACACB (137841112); acetyl-CoA carboxylase / biotin carboxylase 1: ACACA (137842193).
2) Malonyl-CoA <=> Malonyl-[acyl-carrier protein]. Malonyl-CoA + Acyl-carrier protein <=> CoA + Malonyl-[acyl-carrier protein] (R01626, EC 2.3.1.85). Catalysed by fatty acid synthase, animal type: FASN.
3) From the substrate of step 1: Acetyl-CoA <=> Acetyl-[acyl-carrier protein]. Acetyl-CoA + Acyl-carrier protein <=> CoA + Acetyl-[acyl-carrier protein] (R01624, EC 2.3.1.85). Catalysed by fatty acid synthase, animal type: FASN.
4) Acetyl-[acyl-carrier protein] + Malonyl-[acyl-carrier protein] <=> Acetoacetyl-[acp]. Reaction R04355 (FASN, OXSM), as in step 1 of module M00083.

Triacylglycerol biosynthesis (module M00089, complete in this genome)
1) sn-Glycerol 3-phosphate <=> 1-Acyl-sn-glycerol 3-phosphate. sn-Glycerol 3-phosphate + Acyl-CoA <=> 1-Acyl-sn-glycerol 3-phosphate + CoA (R00851, EC 2.3.1.15). Catalysed by glycerol-3-phosphate O-acyltransferase 1/2: 137845230, GPAM (137859482).
2) 1-Acyl-sn-glycerol 3-phosphate <=> Phosphatidate. Phosphatidate + CoA <=> 1-Acyl-sn-glycerol 3-phosphate + Acyl-CoA (R02241, EC 2.3.1.51). Catalysed by lysophosphatidate acyltransferase: 137842393, AGPAT2 (137842507), 137844630, AGPAT1 (137848863); lysocardiolipin and lysophospholipid acyltransferase: LCLAT1 (137853488); lysophospholipid acyltransferase 1/2: MBOAT1 (137852713), MBOAT2 (137854729); lysophosphatidic acid acyltransferase / lysophosphatidylinositol acyltransferase: AGPAT4 (137854031), AGPAT3 (137858030); lysophosphatidiate acyltransferase: AGPAT5 (137854672).
3) Phosphatidate <=> 1,2-Diacyl-sn-glycerol. Phosphatidate + H2O <=> 1,2-Diacyl-sn-glycerol + Orthophosphate (R02239, EC 3.1.3.4). Catalysed by phospholipid phosphatase: PLPP2 (137844848), PLPP1 (137848618), PLPP3 (137860622); phosphatidate phosphatase LPIN: LPIN2 (137850947), LPIN1 (137854768), LPIN3 (137865322).
4) 1,2-Diacyl-sn-glycerol <=> Triacylglycerol. Triacylglycerol + CoA <=> 1,2-Diacyl-sn-glycerol + Acyl-CoA (R02251, EC 2.3.1.20). Catalysed by diacylglycerol O-acyltransferase 1: DGAT1 (137848763); diacylglycerol O-acyltransferase 2: DGAT2 (137861162), 137863723.

UDP-GlcNAc biosynthesis, eukaryotes, Fru-6P => UDP-GlcNAc (module M00892, complete in this genome)
1) D-Fructose 6-phosphate <=> D-Glucosamine 6-phosphate. L-Glutamine + D-Fructose 6-phosphate <=> L-Glutamate + D-Glucosamine 6-phosphate (R00768, EC 2.6.1.16). Catalysed by glutamine---fructose-6-phosphate transaminase (isomerizing): GFPT1 (137845193), GFPT2 (137864004).
2) D-Glucosamine 6-phosphate <=> N-Acetyl-D-glucosamine 6-phosphate. Acetyl-CoA + D-Glucosamine 6-phosphate <=> CoA + N-Acetyl-D-glucosamine 6-phosphate (R02058, EC 2.3.1.4). Catalysed by glucosamine-phosphate N-acetyltransferase: GNPNAT1 (137856692).
3) N-Acetyl-D-glucosamine 6-phosphate <=> N-Acetyl-alpha-D-glucosamine 1-phosphate (R08193, EC 5.4.2.3). Catalysed by phosphoacetylglucosamine mutase: PGM3 (137854538).
4) N-Acetyl-alpha-D-glucosamine 1-phosphate <=> UDP-N-acetyl-alpha-D-glucosamine. UTP + N-Acetyl-alpha-D-glucosamine 1-phosphate <=> Diphosphate + UDP-N-acetyl-alpha-D-glucosamine (R00416, EC 2.7.7.23). Catalysed by UDP-N-acetylglucosamine/UDP-N-acetylgalactosamine diphosphorylase: UAP1L1 (137842730), UAP1 (137860470).

GPI-anchor remodeling (module M00983, complete in this genome)
1) C22970 <=> C22971. C22970 + H2O <=> C22971 + Hexadecanoic acid (R13398, EC 3.-.-.-). Catalysed by GPI inositol-deacylase: PGAP1 (137858598).
2) C22971 <=> C22963. C22971 + H2O <=> C22963 + Ethanolamine phosphate (R13399, EC 3.1.-.-). Catalysed by ethanolamine phosphate phosphodiesterase: MPPE1 (137850993).
3) C22963 <=> C22964. C22963 + H2O <=> C22964 + Unsaturated fatty acid (R13394, EC 3.1.1.-). Catalysed by post-GPI attachment to proteins factor 3: PGAP3 (137844587).
4) C22964 <=> C22965. C22964 + Stearoyl-CoA <=> C22965 + CoA (R13396, EC 2.3.1.-). Catalysed by post-GPI attachment to proteins factor 2: PGAP2 (137854186).

Serine biosynthesis, glycerate-3P => serine (module M00020, complete in this genome)
1) 3-Phospho-D-glycerate <=> 3-Phosphonooxypyruvate. 3-Phospho-D-glycerate + NAD+ <=> 3-Phosphonooxypyruvate + NADH + H+ (R01513, EC 1.1.1.95). Catalysed by D-3-phosphoglycerate dehydrogenase / 2-oxoglutarate reductase: PHGDH (137860681).
2) 3-Phosphonooxypyruvate <=> O-Phospho-L-serine. O-Phospho-L-serine + 2-Oxoglutarate <=> 3-Phosphonooxypyruvate + L-Glutamate (R04173, EC 2.6.1.52). Catalysed by phosphoserine aminotransferase: PSAT1 (137848047).
3) O-Phospho-L-serine <=> L-Serine. O-Phospho-L-serine + H2O <=> L-Serine + Orthophosphate (R00582, EC 3.1.3.3). Catalysed by phosphoserine phosphatase: PSPH (137842087).

GABA (gamma-Aminobutyrate) shunt (module M00027, complete in this genome)
1) L-Glutamate <=> 4-Aminobutanoate. L-Glutamate <=> 4-Aminobutanoate + CO2 (R00261, EC 4.1.1.15). Catalysed by glutamate decarboxylase: GAD2 (137852210), GAD1 (137858230).
2) 4-Aminobutanoate <=> Succinate semialdehyde. 4-Aminobutanoate + 2-Oxoglutarate <=> Succinate semialdehyde + L-Glutamate (R01648, EC 2.6.1.19). Catalysed by 4-aminobutyrate aminotransferase / (S)-3-amino-2-methylpropionate transaminase: ABAT (137864949).
3) Succinate semialdehyde <=> Succinate. Succinate semialdehyde + NAD+ + H2O <=> Succinate + NADH + H+ (R00713, EC 1.2.1.24). Catalysed by succinate-semialdehyde dehydrogenase: ALDH5A1 (137852701).

C10-C20 isoprenoid biosynthesis, non-plant eukaryotes (module M00367, complete in this genome)
1) Dimethylallyl diphosphate + Isopentenyl diphosphate <=> Geranyl diphosphate. Dimethylallyl diphosphate + Isopentenyl diphosphate <=> Diphosphate + Geranyl diphosphate (R01658, EC 2.5.1.1). Catalysed by farnesyl diphosphate synthase: FDPS (137845651); geranylgeranyl diphosphate synthase, type III: GGPS1 (137853644).
2) Geranyl diphosphate + Isopentenyl diphosphate <=> trans,trans-Farnesyl diphosphate. Geranyl diphosphate + Isopentenyl diphosphate <=> Diphosphate + trans,trans-Farnesyl diphosphate (R02003, EC 2.5.1.10). Catalysed by farnesyl diphosphate synthase: FDPS; geranylgeranyl diphosphate synthase, type III: GGPS1.
3) trans,trans-Farnesyl diphosphate + Isopentenyl diphosphate <=> Geranylgeranyl diphosphate. trans,trans-Farnesyl diphosphate + Isopentenyl diphosphate <=> Diphosphate + Geranylgeranyl diphosphate (R02061, EC 2.5.1.29). Catalysed by geranylgeranyl diphosphate synthase, type III: GGPS1.

Adenine ribonucleotide biosynthesis, IMP => ADP,ATP (module M00049, complete in this genome)
1) IMP <=> N6-(1,2-Dicarboxyethyl)-AMP. GTP + IMP + L-Aspartate <=> GDP + Orthophosphate + N6-(1,2-Dicarboxyethyl)-AMP (R01135, EC 6.3.4.4). Catalysed by adenylosuccinate synthase: ADSS2 (137853689), ADSS1 (137856825).
2) N6-(1,2-Dicarboxyethyl)-AMP <=> AMP. N6-(1,2-Dicarboxyethyl)-AMP <=> Fumarate + AMP (R01083, EC 4.3.2.2). Catalysed by adenylosuccinate lyase: ADSL (137848186).
3) AMP => ADP. ATP + AMP <=> 2 ADP (R00127, EC 2.7.4.3). Catalysed by adenylate kinase: AK6 (137848541). Alternatively: Nucleoside triphosphate + AMP <=> NDP + ADP (R00333, EC 2.7.4.10). Catalysed by nucleoside-triphosphate--adenylate kinase: AK3 (137847688).
4) ADP <=> ATP. Reaction R00331.

Inositol phosphate metabolism, Ins(1,3,4)P3 => phytate (module M00132, complete in this genome)
1) 1D-myo-Inositol 1,3,4-trisphosphate <=> 1D-myo-Inositol 1,3,4,6-tetrakisphosphate. ATP + 1D-myo-Inositol 1,3,4-trisphosphate <=> ADP + 1D-myo-Inositol 1,3,4,6-tetrakisphosphate (R03429, EC 2.7.1.159). Catalysed by inositol-1,3,4-trisphosphate 5/6-kinase / inositol-tetrakisphosphate 1-kinase: ITPK1 (137856963).
2) 1D-myo-Inositol 1,3,4,6-tetrakisphosphate <=> 1D-myo-Inositol 1,3,4,5,6-pentakisphosphate. ATP + 1D-myo-Inositol 1,3,4,6-tetrakisphosphate <=> ADP + 1D-myo-Inositol 1,3,4,5,6-pentakisphosphate (R03478, EC 2.7.1.140). Catalysed by inositol-polyphosphate multikinase: IPMK (137859792).
3) 1D-myo-Inositol 1,3,4,5,6-pentakisphosphate <=> Phytic acid. Phytic acid + ADP <=> 1D-myo-Inositol 1,3,4,5,6-pentakisphosphate + ATP (R05202, EC 2.7.1.158). Catalysed by inositol-pentakisphosphate 2-kinase: IPPK (137862243).

Glycosaminoglycan biosynthesis, chondroitin sulfate backbone (module M00058, complete in this genome)
1) (Gal)2 (GlcA)1 (Xyl)1 (Ser)1 <=> (Gal)2 (GalNAc)1 (GlcA)1 (Xyl)1 (Ser)1. UDP-N-acetyl-D-galactosamine + G00157 <=> UDP + G00158 (R05929, EC 2.4.1.174). Catalysed by chondroitin sulfate N-acetylgalactosaminyltransferase 1/2: CSGALNACT1 (137856296), CSGALNACT2 (137859165).
2) (Gal)2 (GalNAc)1 (GlcA)1 (Xyl)1 (Ser)1 <=> (Gal)2 (GalNAc)1 (GlcA)2 (Xyl)1 (Ser)1. UDP-D-glucuronate + G00158 <=> UDP + G00159 (R05931, EC 2.4.1.226). Catalysed by chondroitin polymerizing factor: CHPF (137859021); chondroitin polymerizing factor 2: CHPF2 (137851922); chondroitin sulfate synthase: CHSY3 (137847834), CHSY1 (137863203).
3) (Gal)2 (GalNAc)1 (GlcA)2 (Xyl)1 (Ser)1 <=> (Gal)2 (GalNAc)2 (GlcA)2 (Xyl)1 (Ser)1. UDP-N-acetyl-D-galactosamine + G00159 <=> UDP + G00160 (R05932, EC 2.4.1.175). Catalysed by chondroitin polymerizing factor: CHPF; chondroitin sulfate synthase: CHSY3, CHSY1.

Creatine pathway (module M00047, complete in this genome)
1) L-Arginine <=> Guanidinoacetate. L-Arginine + Glycine <=> L-Ornithine + Guanidinoacetate (R00565, EC 2.1.4.1). Catalysed by glycine amidinotransferase: GATM (137862961).
2) Guanidinoacetate <=> Creatine. S-Adenosyl-L-methionine + Guanidinoacetate <=> S-Adenosyl-L-homocysteine + Creatine (R01883, EC 2.1.1.2). Catalysed by guanidinoacetate N-methyltransferase: GAMT (137845050).
3) Creatine <=> Phosphocreatine. ATP + Creatine <=> ADP + Phosphocreatine (R01881, EC 2.7.3.2). Catalysed by creatine kinase: CKMT2 (137847994), CKB (137856847), 137862955.
4) Phosphocreatine <=> Creatinine. Phosphocreatine <=> Creatinine + Orthophosphate (R07420). Non-enzymatic.

Proline biosynthesis, glutamate => proline (module M00015, complete in this genome)
1) L-Glutamate <=> L-Glutamyl 5-phosphate. ATP + L-Glutamate <=> ADP + L-Glutamyl 5-phosphate (R00239, EC 2.7.2.11). Catalysed by delta-1-pyrroline-5-carboxylate synthetase: ALDH18A1 (137859875).
2) L-Glutamyl 5-phosphate <=> L-Glutamate 5-semialdehyde. L-Glutamate 5-semialdehyde + Orthophosphate + NADP+ <=> L-Glutamyl 5-phosphate + NADPH + H+ (R03313, EC 1.2.1.41). Catalysed by delta-1-pyrroline-5-carboxylate synthetase: ALDH18A1.
3) L-Glutamate 5-semialdehyde <=> (S)-1-Pyrroline-5-carboxylate. L-Glutamate 5-semialdehyde <=> (S)-1-Pyrroline-5-carboxylate + H2O (R03314). Non-enzymatic.
4) (S)-1-Pyrroline-5-carboxylate <=> L-Proline. L-Proline + NADP+ <=> (S)-1-Pyrroline-5-carboxylate + NADPH + H+ (R01251, EC 1.5.1.2). Catalysed by pyrroline-5-carboxylate reductase: PYCR1 (137841570), PYCR3 (137851564).

Acylglycerol degradation (module M00098, complete in this genome)
1) Triacylglycerol <=> 1,2-Diacyl-sn-glycerol. Triacylglycerol + H2O <=> 1,2-Diacyl-sn-glycerol + Fatty acid (R02250, EC 3.1.1.3). Catalysed by bile salt-stimulated lipase: CEL (137842601); pancreatic triacylglycerol lipase: 137859579; patatin-like phospholipase domain-containing protein 2: 137842697, PNPLA2 (137857687); endothelial lipase: LIPG (137846709).
2) 1,2-Diacyl-sn-glycerol <=> 1-Acylglycerol. 1,2-Diacyl-sn-glycerol + H2O <=> 1-Acylglycerol + Fatty acid (R02687, EC 3.1.1.3). Catalysed by bile salt-stimulated lipase: CEL; pancreatic triacylglycerol lipase: 137859579; patatin-like phospholipase domain-containing protein 2: 137842697, PNPLA2; endothelial lipase: LIPG.
3) 1-Acylglycerol <=> Glycerol. 1-Acylglycerol + H2O <=> Glycerol + Fatty acid (R01351, EC 3.1.1.23). Catalysed by acylglycerol lipase: MGLL (137862441).

Betaine biosynthesis, choline => betaine (module M00555, complete in this genome)
1) Choline <=> Betaine aldehyde. Choline + Acceptor <=> Betaine aldehyde + Reduced acceptor (R01025, EC 1.1.99.1). Catalysed by choline dehydrogenase: CHDH (137862495).
2) Betaine aldehyde <=> Betaine. Betaine aldehyde + NAD+ + H2O <=> Betaine + NADH + 2 H+ (R02565, EC 1.2.1.8). Catalysed by aldehyde dehydrogenase family 7 member A1: ALDH7A1. Alternatively: Betaine aldehyde + NADP+ + H2O <=> Betaine + NADPH + 2 H+ (R02566, EC 1.2.1.8). Catalysed by aldehyde dehydrogenase family 7 member A1: ALDH7A1.

Galactose degradation, Leloir pathway, galactose => alpha-D-glucose-1P (module M00632, complete in this genome)
1) D-Galactose <=> alpha-D-Galactose (R10619, EC 5.1.3.3). Catalysed by aldose 1-epimerase: GALM (137853295).
2) alpha-D-Galactose <=> alpha-D-Galactose 1-phosphate. ATP + alpha-D-Galactose <=> ADP + alpha-D-Galactose 1-phosphate (R01092, EC 2.7.1.6). Catalysed by galactokinase: GALK1 (137841597).
3) alpha-D-Galactose 1-phosphate + UDP-glucose <=> UDP-alpha-D-galactose + D-Glucose 1-phosphate. Reaction R00955.
4) UDP-alpha-D-galactose <=> UDP-glucose. UDP-glucose <=> UDP-alpha-D-galactose (R00291, EC 5.1.3.2). Catalysed by UDP-glucose 4-epimerase: GALE (137843160).

Glycosphingolipid biosynthesis, ganglio series, LacCer => GT3 (module M00069, complete in this genome)
1) Lactosylceramide <=> GM3. CMP-N-acetylneuraminate + Lactosylceramide <=> CMP + GM3 (R05937, EC 2.4.3.9). Catalysed by lactosylceramide alpha-2,3-sialyltransferase (sialyltransferase 9): ST3GAL5 (137855462).
2) GM3 <=> GD3. CMP-N-acetylneuraminate + GM3 <=> CMP + GD3 (R05940, EC 2.4.3.8). Catalysed by alpha-N-acetylneuraminate alpha-2,8-sialyltransferase (sialyltransferase 8A): ST8SIA1 (137841999).
3) GD3 <=> GT3. CMP-N-acetylneuraminate + GD3 <=> CMP + GT3 (R05947, EC 2.4.3.8). Catalysed by alpha-N-acetylneuraminate alpha-2,8-sialyltransferase (sialyltransferase 8A): ST8SIA1.

Keratan sulfate degradation (module M00079, complete in this genome)
1) Keratan sulfate <=> (Gal)2 (GlcNAc)2 (S)3. Reaction R07805.
2) (Gal)2 (GlcNAc)2 (S)3 <=> (Gal)2 (GlcNAc)2 (S)2. G01945 + H2O <=> G01977 + Sulfate (R07806, EC 3.1.6.4). Catalysed by N-acetylgalactosamine-6-sulfatase: GALNS (137862174).
3) (Gal)2 (GlcNAc)2 (S)2 <=> (Gal)1 (GlcNAc)2 (S)2. G01977 + H2O <=> G13073 + D-Galactose (R07807, EC 3.2.1.23). Catalysed by beta-galactosidase: GLB1 (137850507).
4) (Gal)1 (GlcNAc)2 (S)2 <=> (Gal)1 (GlcNAc)2 (S)1. G13073 + H2O <=> G13074 + Sulfate (R07808, EC 3.1.6.14). Catalysed by N-acetylglucosamine-6-sulfatase: GNS.
5) (Gal)1 (GlcNAc)2 (S)1 <=> (Gal)1 (GlcNAc)1 (S)1. Reaction R07809.

Phosphatidylcholine (PC) biosynthesis, choline => PC (module M00090, complete in this genome)
1) Choline <=> Choline phosphate. ATP + Choline <=> ADP + Choline phosphate (R01021, EC 2.7.1.32). Catalysed by choline/ethanolamine kinase: CHKB (137850005), CHKA (137857177).
2) Choline phosphate <=> CDP-choline. CTP + Choline phosphate <=> Diphosphate + CDP-choline (R01890, EC 2.7.7.15). Catalysed by choline-phosphate cytidylyltransferase: PCYT1B (137858798), PCYT1A (137860878).
3) CDP-choline <=> Phosphatidylcholine. CDP-choline + 1,2-Diacyl-sn-glycerol <=> CMP + Phosphatidylcholine (R01321, EC 2.7.8.2). Catalysed by choline/ethanolamine phosphotransferase: CEPT1 (137844111).
